One subsystem of Path2Models BMID000000140741, a genome-scale metabolic model of Dehalococcoides sp. (strain CBDB1): 8 reactions and 4 genes.
The model assigns no subsystems; reactions are grouped by the KEGG pathway of their KEGG reaction, so a group may be only a fragment of its pathway. Arrows are two-way because the pipeline did not curate directions.

reaction | equation | compartment | EC | gene rule | PMID
Biotinyl-5'-AMP:apo-[carboxylase] ligase (AMP-forming) | H(+) + AMP + Holo-[carboxylase] <-> biotinyl-5'-AMP + Apo-[carboxylase] | intracellular | 6.3.4.10, 6.3.4.11, 6.3.4.15, 6.3.4.9 | cbdb_A832 | -
biotin:CoA ligase (AMP-forming) | H(+) + ATP + biotin <-> diphosphate(3-) + biotinyl-5'-AMP | intracellular | 6.2.1.11, 6.3.4.10, 6.3.4.11, 6.3.4.15, 6.3.4.9 | cbdb_A832 | -
3-hydroxyglutaryl-[acp]-methyl-ester:NADP+ oxidoreductase | H(+) + NADPH + 3-Ketoglutaryl-[acp] methyl ester <-> NADP(+) + 3-Hydroxyglutaryl-[acp] methyl ester | intracellular | 1.1.1.100 | cbdb_A1205 | -
glutaryl-[acp]-methyl-ester:NADP+ oxidoreductase | H(+) + NADPH + Enoylglutaryl-[acp] methyl ester <-> NADP(+) + Glutaryl-[acp] methyl ester | intracellular | 1.3.1.10 | cbdb_A1199 | -
glutaryl-[acp]-methyl-ester:malonyl-[acyl-carrier protein] C-acyltransferase (decarboxylating) | CO(2) + holo-[acyl-carrier protein] + 3-Ketopimeloyl-[acp] methyl ester <-> carboxyacetyl-[acyl-carrier protein] + Glutaryl-[acp] methyl ester | intracellular | 2.3.1.179, 2.3.1.41 | cbdb_A921 | -
malonyl-[acyl-carrier protein]-methyl-ester:malonyl-[acyl-carrier protein] C-acyltransferase | CO(2) + holo-[acyl-carrier protein] + 3-Ketoglutaryl-[acp] methyl ester <-> carboxyacetyl-[acyl-carrier protein] + Malonyl-[acp] methyl ester | intracellular | 2.3.1.179, 2.3.1.41 | cbdb_A921 | -
3-hydroxypimeloyl-[acp]-methyl-ester:NADP+ oxidoreductase | H(+) + NADPH + 3-Ketopimeloyl-[acp] methyl ester <-> NADP(+) + 3-Hydroxypimeloyl-[acp] methyl ester | intracellular | 1.1.1.100 | cbdb_A1205 | -
pimelyl-[acyl-carrier protein]-methyl-ester:NADP+ oxidoreductase | H(+) + NADPH + Enoylpimeloyl-[acp] methyl ester <-> Pimelyl-[acyl-carrier protein] methyl ester + NADP(+) | intracellular | 1.3.1.10 | cbdb_A1199 | -

Subsystem: Biotin metabolism